One subsystem of Acidovorax_sp__Leaf84_SEED_model (roschlec/phdproject), a genome-scale metabolic model of Acidovorax sp. Leaf84: 3 reactions and 3 genes.
The model file names no subsystems; reactions are grouped by the subsystem or pathway that their identifiers have in BiGG, VMH, KEGG or MetaCyc, so a group may be only a fragment of its pathway.

reaction | equation | compartment | EC | gene rule | PMID
rxn03921 | H2O + NAD + 1-Hydroxy-2-naphthaldehyde ⇌ NADH + 2 H+ + 1-Hydroxy-2-naphthoate | cytosol_0 | 1.2.1.- | fig|1736240.5.peg.4271 | -
1 hydroxy 2 naphthoate NADH oxygen oxidoreductase 2 hydroxylating decarboxylating | NADH + O2 + 2 H+ + 1-Hydroxy-2-naphthoate → H2O + NAD + CO2 + 1,2-Naphthalenediol | cytosol_0 | 1.14.13.1, 1.14.13.135 | fig|1736240.5.peg.178 or fig|1736240.5.peg.3941 | -
2 formylbenzoate NAD plus oxidoreductase | H2O + NAD + o-Formylbenzoic acid ⇌ NADH + 2 H+ + Phthalate | cytosol_0 | 1.2.1.78 | fig|1736240.5.peg.4271 | -

Subsystem: Polycyclic aromatic hydrocarbon degradation